Pathway: Carbon fixation in photosynthetic organisms - Enterobacter roggenkampii 35734
KEGG pathway ecls00710
Organism: Enterobacter roggenkampii 35734 (Prokaryotes > Bacteria > Enterobacteria > Enterobacter)
The steps and any description are KEGG's general ones. This genome's genes are matched to them by orthology.
Only part of this genome's gene assignments is listed here.
Class: Metabolism > Energy metabolism

CAM (Crassulacean acid metabolism), dark (module M00168, complete in this genome)
1. Phosphoenolpyruvate + CO2 => Oxaloacetate. Orthophosphate + Oxaloacetate <=> H2O + Phosphoenolpyruvate + CO2 (R00345, EC 4.1.1.31). Catalysed by phosphoenolpyruvate carboxylase: LI67_023735.
2. Oxaloacetate => (S)-Malate. (S)-Malate + NAD+ <=> Oxaloacetate + NADH + H+ (R00342, EC 1.1.1.37). Catalysed by malate dehydrogenase: LI67_021660.

Reductive pentose phosphate cycle (Calvin cycle) (module M00165, partly present)
1. CO2 + D-Ribulose 1,5-bisphosphate => 3-Phospho-D-glycerate. Reaction R00024.
2. 3-Phospho-D-glycerate => 3-Phospho-D-glyceroyl phosphate. ATP + 3-Phospho-D-glycerate <=> ADP + 3-Phospho-D-glyceroyl phosphate (R01512, EC 2.7.2.3). Catalysed by phosphoglycerate kinase: LI67_019650.
3. 3-Phospho-D-glyceroyl phosphate => D-Glyceraldehyde 3-phosphate. D-Glyceraldehyde 3-phosphate + Orthophosphate + NAD+ <=> 3-Phospho-D-glyceroyl phosphate + NADH + H+ (R01061, EC 1.2.1.12). Catalysed by glyceraldehyde 3-phosphate dehydrogenase (phosphorylating): LI67_009955, LI67_012715, LI67_015100.
4. D-Glyceraldehyde 3-phosphate <=> Glycerone phosphate (R01015, EC 5.3.1.1). Catalysed by triosephosphate isomerase (TIM): LI67_023885.
5. D-Glyceraldehyde 3-phosphate + Glycerone phosphate => D-Fructose 1,6-bisphosphate. D-Fructose 1,6-bisphosphate <=> Glycerone phosphate + D-Glyceraldehyde 3-phosphate (R01068, EC 4.1.2.13). Catalysed by fructose-bisphosphate aldolase, class II: LI67_002635, LI67_019645; fructose-bisphosphate aldolase, class I: LI67_015915.
6. D-Fructose 1,6-bisphosphate => D-Fructose 6-phosphate. D-Fructose 1,6-bisphosphate + H2O <=> D-Fructose 6-phosphate + Orthophosphate (R00762, EC 3.1.3.11). Catalysed by fructose-1,6-bisphosphatase II: LI67_023865; fructose-1,6-bisphosphatase I: LI67_003410.
7. D-Fructose 6-phosphate + D-Glyceraldehyde 3-phosphate <=> D-Erythrose 4-phosphate + D-Xylulose 5-phosphate (R01067, EC 2.2.1.1). Catalysed by transketolase: LI67_017400.
8. D-Erythrose 4-phosphate + Glycerone phosphate => Sedoheptulose 1,7-bisphosphate. Sedoheptulose 1,7-bisphosphate <=> Glycerone phosphate + D-Erythrose 4-phosphate (R01829, EC 4.1.2.13). Catalysed by fructose-bisphosphate aldolase, class II: LI67_002635, LI67_019645; fructose-bisphosphate aldolase, class I: LI67_015915.
9. From the product of step 7: D-Erythrose 4-phosphate + D-Fructose 6-phosphate => Sedoheptulose 7-phosphate + D-Glyceraldehyde 3-phosphate. Sedoheptulose 7-phosphate + D-Glyceraldehyde 3-phosphate <=> D-Erythrose 4-phosphate + D-Fructose 6-phosphate (R08575, EC 2.2.1.2). Catalysed by transaldolase: LI67_004330.
10. From the product of step 8: Sedoheptulose 1,7-bisphosphate => Sedoheptulose 7-phosphate. Reaction R01845.
11. Sedoheptulose 7-phosphate + D-Glyceraldehyde 3-phosphate <=> D-Ribose 5-phosphate + D-Xylulose 5-phosphate (R01641, EC 2.2.1.1). Catalysed by transketolase: LI67_017400.
12. D-Ribose 5-phosphate => D-Ribulose 5-phosphate. Reaction R01056.
13. From the product of step 11: D-Xylulose 5-phosphate => D-Ribulose 5-phosphate. Reaction R01529.
14. D-Ribulose 5-phosphate => D-Ribulose 1,5-bisphosphate. Reaction R01523.

Further reactions
* Oxaloacetate => Phosphoenolpyruvate. ATP + Oxaloacetate <=> ADP + Phosphoenolpyruvate + CO2 (R00341, EC 4.1.1.49). Catalysed by phosphoenolpyruvate carboxykinase (ATP): LI67_022540.
* (S)-Malate <=> Pyruvate + CO2. (S)-Malate + NADP+ <=> Pyruvate + CO2 + NADPH + H+ (R00216, EC 1.1.1.40). Catalysed by malate dehydrogenase (oxaloacetate-decarboxylating)(NADP+): LI67_017390.

Modules complete in this genome
* CAM (Crassulacean acid metabolism), dark (M00168)
